Nitrogen metabolism in Variovorax paradoxus NBRC 15149
Subsystem of AGORA2 Variovorax paradoxus NBRC 15149, a genome-scale metabolic model of Variovorax paradoxus NBRC 15149, version 2.01. It holds 7 reactions and 3 genes.

1. carbamate hydro-lyase (CBMTHL), EC 4.2.1.104
   Cyanate + Water → Carbamate  (cytosol)
   Genes: VPA02S_RS06185

2. carbamate hydro-lyase (CBMTHL2), EC 4.2.1.104
   Carbamate + 2 proton ⇌ Carbon dioxide + Ammonium  (cytosol)
   Genes: VPA02S_RS06185

3. Cyanate C-N-lyase (CYNTCNL)
   Cyanate + proton + Bicarbonate ⇌ Carbamate + Carbon dioxide  (cytosol)
   Genes: VPA02S_RS06185

4. Nitrous-oxide:(acceptor) oxidoreductase (NO-forming), periplasmatic (N2OOpp)
   Menaquinol 8 [cytosol] + 2 Nitric oxide [periplasm] ⇌ Water [periplasm] + Menaquinone 8 [cytosol] + Nitrous oxide [periplasm]

5. nitric oxide dioxygenase (NODOx), EC 1.14.12.17
   Nicotinamide adenine dinucleotide - reduced + 2 Nitric oxide + 2 O2 → proton + Nicotinamide adenine dinucleotide + 2 Nitrate  (cytosol)
   Genes: VPA02S_RS20085

6. nitric oxide dioxygenase (NODOy), EC 1.14.12.17
   Nicotinamide adenine dinucleotide phosphate - reduced + 2 Nitric oxide + 2 O2 → proton + Nicotinamide adenine dinucleotide phosphate + 2 Nitrate  (cytosol)
   Genes: VPA02S_RS20085

7. Ureidoglycolate hydrolase (UGLYCH), EC 3.5.3.19
   Water + 2 proton + (-)-Ureidoglycolate → Carbon dioxide + glyoxylate + 2 Ammonium  (cytosol)
   Genes: VPA02S_RS08560

Genes: VPA02S_RS06185, VPA02S_RS20085, VPA02S_RS08560